A KEGG organism pathway
Organism: Bacillus velezensis TrigoCor1448 (Prokaryotes > Bacteria > Bacilli > Bacillus)
Genes are placed on KEGG's reference pathway by orthology. The organism may not use every step.

[Reactions]
  Malonyl-CoA + Acyl-carrier protein => Malonyl-[acyl-carrier protein]. Malonyl-CoA + Acyl-carrier protein <=> CoA + Malonyl-[acyl-carrier protein] (R01626, EC 2.3.1.39). Catalysed by [acyl-carrier-protein] S-malonyltransferase: AJ82_09000, AJ82_10335.
  Apo-[acyl-carrier protein] => Acyl-carrier protein. CoA + Apo-[acyl-carrier protein] <=> Adenosine 3',5'-bisphosphate + Acyl-carrier protein (R01625, EC 2.7.8.7). Catalysed by holo-[acyl-carrier protein] synthase: AJ82_02730.

[Other genes on the map]
  AJ82_09010: acyl carrier protein [K02078]
  AJ82_12500: acyl carrier protein [K02078]

Name of this pathway: Mycolic acid biosynthesis - Bacillus velezensis TrigoCor1448
KEGG pathway bamt00074
Class: Metabolism > Lipid metabolism
